One subsystem of Generated by homology with MetaCyc database (JunGeng/Microbiota-D3), a genome-scale metabolic model of Akkermansia muciniphila: 4 reactions and 5 genes.

1. Fe hydrogenase;Ech hydrogenase, EC 1.12.7.2
   H2 + 2 Oxidized-ferredoxins <=> 2 H+ + 2 Reduced-ferredoxins  (system)
   Genes: GOZ73_RS09035 or nuoD
   Rhea 17448; KEGG R00019

2. pyruvate formate-lyase;pyruvate formate lyase, EC 2.3.1.54
   acetyl-CoA + formate <=> coenzyme A + pyruvate  (system)
   Genes: WP_012420579.1
   Rhea 11847; KEGG R00212

3. D-lactate dehydrogenase, EC 1.1.1.28
   NADH + H+ + pyruvate => (R)-lactate + NAD+  (system)
   Genes: WP_081429110.1
   Rhea 16371; KEGG R00704

4. phosphate acetyltransferase;phosphotransacetylase, EC 2.3.1.8
   acetyl-CoA + phosphate <=> acetyl phosphate + coenzyme A  (system)
   Genes: WP_012420465.1
   Rhea 19524; KEGG R00230

Genes: WP_081429110.1, GOZ73_RS09035, nuoD, WP_012420579.1, WP_012420465.1

Subsystem: superpathway of fermentation (Chlamydomonas reinhardtii)